Butanoate metabolism in an organism or community that the file does not name
Subsystem of 2025-01-08_Scott_draft-model-from-KBase_PHB_Michelle (C-CoMP-STC/GEM-mit1002), a genome-scale metabolic model of an organism or community that the file does not name. It holds 10 reactions and 1 gene.
The model file names no subsystems; reactions are grouped by the subsystem or pathway that their identifiers have in BiGG, VMH, KEGG or MetaCyc, so a group may be only a fragment of its pathway.

reaction | equation | compartment | EC | gene rule | PMID
Acetoacetate:CoA ligase (AMP-forming) | ATP + CoA + Acetoacetate -> PPi + AMP + H+ + Acetoacetyl-CoA | cytosol | 6.2.1.16 | 3251_gene | -
4-Hydroxybutanoate:NAD+ oxidoreductase | NAD + 4-Hydroxybutanoate -> NADH + H+ + 4-Oxobutanoate | cytosol | 1.1.1.61, 1.2.1.16 | - | -
4-hydroxybutanoate:NADP+ oxidoreductase | NADP + 4-Hydroxybutanoate -> NADPH + H+ + 4-Oxobutanoate | cytosol | 1.1.1.-, 1.1.1.co, 1.2.1.16 | - | -
butanal:NAD+ oxidoreductase (CoA-acylating) | NAD + CoA + Butanal -> NADH + H+ + Butyryl-CoA | cytosol | 1.2.1.10, 1.2.1.57, 1.2.1.87 | - | -
butanoyl-CoA:phosphate butanoyltransferase | Phosphate + Butyryl-CoA -> CoA + Butanoylphosphate | cytosol | 2.3.1.19 | - | -
Butanoyl-CoA:acetate CoA-transferase | Acetate + Butyryl-CoA -> Acetyl-CoA + Butyrate | cytosol | 2.8.3.8 | - | -
acetyl-CoA: 4-hydroxybutanoate CoA transferase | Acetyl-CoA + 4-Hydroxybutanoate -> Acetate + 4-Hydroxybutyryl-CoA | cytosol | 2.8.3.- | - | -
(E)-Glutaconate CoA-transferase | Acetyl-CoA + 2-Hydroxyglutarate -> Acetate + 2-Hydroxyglutaryl-CoA | cytosol | 2.8.3.12 | - | -
Butanoate:CoA ligase (AMP-forming) | ATP + CoA + Butyrate -> PPi + AMP + H+ + Butyryl-CoA | cytosol | 6.2.1.2, 6.2.1.3 | - | -
(R)-Acetoin:NAD+ oxidoreductase | NAD + (-)-acetoin -> NADH + H+ + DTYL | cytosol | 1.1.1.303 | - | -